ecoli_k12_genome (kshitijtandon/fisabio-gapseq-workshop): L-phenylalanine biosynthesis II
Organism: an organism or community that the file does not name
3 reactions and 2 genes.

1. L-arogenate hydro-lyase (decarboxylating; L-phenylalanine-forming), EC 4.2.1.51
   H+ + Pretyrosine -> H2O + CO2 + L-Phenylalanine  (cytosol)
   Genes: NP_417090.1

2. Chorismate pyruvatemutase, EC 5.4.99.5
   Chorismate -> Prephenate  (cytosol)
   Genes: NP_417090.1 or NP_417091.1

3. prephenate hydro-lyase (decarboxylating; phenylpyruvate-forming), EC 4.2.1.51
   H+ + Prephenate -> H2O + CO2 + Phenylpyruvate  (cytosol)
   Genes: NP_417090.1

Genes: NP_417090.1, NP_417091.1